One subsystem of GCA_900637515.1 (dienerlab/2026_strain_course), a genome-scale metabolic model of an organism or community that the file does not name: 14 reactions and 6 genes.

- H2O + D-fructose-1,6-bisphosphate → Phosphate + D-fructose-6-phosphate in the cytosol. D-Fructose-1,6-bisphosphate 1-phosphohydrolase (EC 3.1.3.11), encoded by LR134375_1_1373.
- D-fructose-1,6-bisphosphate ⇌ Glycerone-phosphate + Glyceraldehyde3-phosphate in the cytosol. D-fructose-1,6-bisphosphate D-glyceraldehyde-3-phosphate-lyase (glycerone-phosphate-forming) (EC 4.1.2.13), encoded by LR134375_1_708.
- Glyceraldehyde3-phosphate ⇌ Glycerone-phosphate in the cytosol. D-glyceraldehyde-3-phosphate aldose-ketose-isomerase (EC 5.3.1.1), encoded by LR134375_1_771.
- Sedoheptulose 1,7-bisphosphate ⇌ Glycerone-phosphate + D-Erythrose4-phosphate in the cytosol. Sedoheptulose 1,7-bisphosphate D-glyceraldehyde-3-phosphate-lyase (EC 4.1.2.13), encoded by LR134375_1_708.
- D-fructose-1-phosphate ⇌ Glycerone-phosphate + D-Glyceraldehyde in the cytosol. D-Fructose 1-phosphate D-glyceraldehyde-3-phosphate-lyase (EC 4.1.2.13), encoded by LR134375_1_708.
- 1,6-di-O-phosphonato-beta-D-fructofuranose ⇌ Glycerone-phosphate + Glyceraldehyde3-phosphate in the cytosol. beta-D-fructose-1,6-bisphosphate D-glyceraldehyde-3-phosphate-lyase (glycerone-phosphate-forming) (EC 4.1.2.13), encoded by LR134375_1_708.
- Phosphate + NAD + Glyceraldehyde3-phosphate ⇌ H+ + NADH + 1,3-Bisphospho-D-glycerate in the cytosol. D-Glyceraldehyde-3-phosphate:NAD+ oxidoreductase(phosphorylating) (EC 1.2.1.12), encoded by LR134375_1_769.
- H+ + NADPH + 1,3-Bisphospho-D-glycerate → Phosphate + NADP + Glyceraldehyde3-phosphate in the cytosol. D-Glyceraldehyde-3-phosphate:NADP+ oxidoreductase(phosphorylating) (EC 1.2.1.13), encoded by LR134375_1_769.
- ATP + 3-Phosphoglycerate ⇌ ADP + 1,3-Bisphospho-D-glycerate in the cytosol. ATP:3-phospho-D-glycerate 1-phosphotransferase (EC 2.7.2.3), encoded by LR134375_1_770.
- D-Ribulose5-phosphate ⇌ D-Xylulose5-phosphate in the cytosol. D-Ribulose-5-phosphate 3-epimerase (EC 5.1.3.1), encoded by LR134375_1_1050.
- H2O + Sedoheptulose 1,7-bisphosphate → Phosphate + Sedoheptulose7-phosphate in the cytosol. Sedoheptulose 1,7-bisphosphate 1-phosphohydrolase (EC 3.1.3.37), encoded by LR134375_1_1373.
- H2O + 1,6-di-O-phosphonato-beta-D-fructofuranose → Phosphate + 6-O-phosphonato-beta-D-fructofuranose in the cytosol. beta-D-Fructose 1,6-bisphosphate 1-phosphohydrolase (EC 3.1.3.11), encoded by LR134375_1_1373.
- H2O + 1,6-di-O-phosphonato-beta-D-fructofuranose → Phosphate + D-fructose-6-phosphate in the cytosol. Fructose-bisphosphatase (EC 3.1.3.11), encoded by LR134375_1_1373.
- L-ribulose-5-phosphate ⇌ L-Xylulose 5-phosphate in the cytosol. Ribulose Phosphate 3 Epimerase (EC 5.1.3.1), encoded by LR134375_1_1050.

Subsystem: Calvin-Benson-Bassham cycle